Organism: Bos taurus
Category: Metabolic

Description
A triglyceride (TG, triacylglycerol, TAG, or triacylglyceride) is an ester derived from glycerol and three fatty acids. Triglycerides are the main constituents of body fat in humans and other animals, as well as vegetable fat. They are also present in the blood to enable the bidirectional transference of adipose fat and blood glucose from the liver, and are a major component of human skin oils (Wikipedia). De novo biosynthesis of triglycerides is also known as the phosphatidic acid pathway, and it is mainly associated with the liver and adipose tissue. All membrane-localized enzymes are coloured dark green in the image. First, dihydroxyacetone phosphate (or glycerone phosphate) from glycolysis is used by the cytosolic enzyme glycerol-3-phosphate dehydrogenase [NAD(+)] to synthesize sn-glycerol 3-phosphate. Second, the mitochondrial outer membrane enzyme glycerol-3-phosphate acyltransferase esterifies an acyl-group to the sn-1 position of sn-glycerol 3-phosphate to form 1-acyl-sn-glycerol 3-phosphate (lysophosphatidic acid or LPA). The next three steps are localized to the endoplasmic reticulum membrane. The enzyme 1-acyl-sn-glycerol-3-phosphate acyltransferase converts LPA into phosphatidic acid (1,2-diacyl-sn-glycerol 3-phosphate) by esterifying an acyl-group to the sn-2 position of the glycerol backbone. Next, magnesium-dependent phosphatidate phosphatase catalyzes the conversion of phosphatidic acid into diacylglycerol. Last, the enzyme diacylglycerol O-acyltransferase synthesizes triacylglycerol from diacylglycerol and a fatty acyl-CoA.

Reactions and transport
1. NADH + Dihydroxyacetone phosphate + Hydrogen Ion => NAD + Glycerol 3-phosphate; catalyst: Glycerol-3-phosphate dehydrogenase [NAD(+)], cytoplasmic (GPD1)
2. Eicosadienoyl-CoA + Glycerol 3-phosphate => Coenzyme A + LPA(20:2(11Z,14Z)/0:0); catalyst: Dihydroxyacetone phosphate acyltransferase (GNPAT)
3. Transport: LPA(20:2(11Z,14Z)/0:0) [Mitochondrial Outer Membrane] => LPA(20:2(11Z,14Z)/0:0) [Endoplasmic Reticulum Membrane]
4. Eicosadienoyl-CoA + LPA(20:2(11Z,14Z)/0:0) => Coenzyme A + PA(20:2(11Z,14Z)/20:2(11Z,14Z)); catalyst: 1-acyl-sn-glycerol-3-phosphate acyltransferase alpha (AGPAT1)
5. Water + PA(20:2(11Z,14Z)/20:2(11Z,14Z)) => DG(20:2(11Z,14Z)/20:2(11Z,14Z)/0:0) + Phosphate; catalyst: Lipin 1 (LPIN1)
6. Eicosadienoyl-CoA + DG(20:2(11Z,14Z)/20:2(11Z,14Z)/0:0) => Coenzyme A + TG(20:2(11Z,14Z)/20:2(11Z,14Z)/20:2(11Z,14Z)); catalyst: Diacylglycerol O-acyltransferase 1 (DGAT1)

Linked pathways
Glycolysis via Dihydroxyacetone phosphate

Proteins
Glycerol-3-phosphate dehydrogenase [NAD(+)], cytoplasmic (GPD1, Q5EA88); Dihydroxyacetone phosphate acyltransferase (GNPAT, A4IF87); Lipin 1 (LPIN1, E1BPE8); Diacylglycerol O-acyltransferase 1 (DGAT1, Q8MK44); 1-acyl-sn-glycerol-3-phosphate acyltransferase alpha (AGPAT1, Q95JH2)

Metabolites
Coenzyme A; DG(20:2(11Z,14Z)/20:2(11Z,14Z)/0:0); Dihydroxyacetone phosphate; Eicosadienoyl-CoA; Glycerol 3-phosphate; Hydrogen Ion; LPA(20:2(11Z,14Z)/0:0); NAD; NADH; PA(20:2(11Z,14Z)/20:2(11Z,14Z)); Phosphate; TG(20:2(11Z,14Z)/20:2(11Z,14Z)/20:2(11Z,14Z)); Water

Pathway: De Novo Triacylglycerol Biosynthesis TG(20:2(11Z,14Z)/20:2(11Z,14Z)/20:2(11Z,14Z)) (SMP0076471, PW077487)